photorespiration in an organism or community that the file does not name
Subsystem of Generated from BioCyc Pathway/Genome Database (bernardnguyen/RetSynth), a genome-scale metabolic model of an organism or community that the file does not name. It holds 6 reactions and 20 genes.

1. (S)-2-Hydroxy-acid:oxygen 2-oxidoreductase (RXN-969), EC 1.1.3.15
   glycolate + oxygen → glyoxylate + hydrogen peroxide  (CCO-CYTOSOL)
   Genes: AT3G14420

2. Glycine:2-oxoglutarate aminotransferase (GLYCINE-AMINOTRANSFERASE-RXN), EC 2.6.1.4
   2-oxoglutarate + glycine ⇌ L-glutamate + glyoxylate  (CCO-CYTOSOL)
   Genes: (AT1G70580) or (AT1G23310) or (AGT1)

3. D-Glycerate:NADP+ 2-oxidoreductase (GLYCERATE-DEHYDROGENASE-RXN), EC 1.1.1.29
   H+ + hydroxypyruvate + NADH → D-glycerate + NAD+  (CCO-CYTOSOL)
   Genes: (AT1G68010) or (G-2881) or (G-3341)

4. ATP:(R)-glycerate 3-phosphotransferase (GLY3KIN-RXN), EC 2.7.1.31
   D-glycerate + ATP → H+ + 3-phospho-D-glycerate + ADP  (CCO-CYTOSOL)
   Genes: AT1G80380

5. D-Ribulose 1,5-bisphosphate carboxy-lyase (dimerizing) (RXN-961), EC 1.13.11.-
   D-ribulose-1,5-bisphosphate + oxygen → 2-phosphoglycolate + 3-phospho-D-glycerate + 2 H+  (CCO-CYTOSOL)
   Genes: (G-527 and G-526) or (AT5G38420 and ATCG00490) or (AT5G38410 and ATCG00490) or (ATCG00490 and At1g67090) or (At5g38430 and ATCG00490)

6. 2-Phosphoglycolate phosphohydrolase (GPH-RXN), EC 3.1.3.18
   H2O + 2-phosphoglycolate → glycolate + phosphate  (CCO-PERI-BAC)
   Genes: () or (AT5G47760) or (AT5G36790) or (AT5G36700) or (b0383) or (b3385)

Genes: AT3G14420, AT1G68010, G-2881, G-3341, G-527, G-526, AT5G38420, ATCG00490, AT5G38410, At1g67090, At5g38430, AT1G80380, AT1G70580, AT1G23310, AGT1, AT5G47760, AT5G36790, AT5G36700, b0383, b3385